2-Oxocarboxylic acid metabolism - Halorhodospira halophila
KEGG pathway hha01210
Organism: Halorhodospira halophila (Prokaryotes > Bacteria > other Gammaproteobacteria > Halorhodospira)
The steps and any description are KEGG's general ones. This genome's genes are matched to them by orthology.
Class: Pathway map

2-Oxocarboxylic acids, also called 2-oxo acids and alpha-keto acids, are the most elementary set of metabolites that includes pyruvate (2-oxopropanoate), 2-oxobutanoate, oxaloacetate (2-oxosuccinate) and 2-oxoglutarate. This diagram illustrates the architecture of chain extension and modification reaction modules for 2-oxocarboxylic acids. The chain extension module RM001 is a tricarboxylic pathway where acetyl-CoA derived carbon is used to extend the chain length by one. The chain modification modules RM002 (including RM032) and RM033, together with a reductive amination step (RC00006 or RC00036), generate basic and branched-chain amino acids, respectively. The modification module RM030 is used in the biosynthesis of glucosinolates, a class of plant secondary metabolites, for conversion to oxime followed by addition of thio-glucose moiety. Furthermore, the chain extension from 2-oxoadipate to 2-oxosuberate is followed by coenzyme B biosynthesis in methonogenic archaea.

[Valine/isoleucine biosynthesis, pyruvate => valine / 2-oxobutanoate => isoleucine (module M00019, complete in this genome)]
Step 1: Pyruvate => (S)-2-Acetolactate. (S)-2-Acetolactate + CO2 <=> 2 Pyruvate (R00226, EC 2.2.1.6). Catalysed by acetolactate synthase I/II/III large subunit: Hhal_1594; acetolactate synthase I/III small subunit: Hhal_0694.
Step 2: (S)-2-Acetolactate <=> 3-Hydroxy-3-methyl-2-oxobutanoic acid (R05071, EC 1.1.1.86). Catalysed by ketol-acid reductoisomerase: Hhal_0693.
Step 3: 3-Hydroxy-3-methyl-2-oxobutanoic acid => (R)-2,3-Dihydroxy-3-methylbutanoate. (R)-2,3-Dihydroxy-3-methylbutanoate + NADP+ <=> 3-Hydroxy-3-methyl-2-oxobutanoic acid + NADPH + H+ (R04440, EC 1.1.1.86). Catalysed by ketol-acid reductoisomerase: Hhal_0693.
* Alternative to steps 2-3: (S)-2-Acetolactate => (R)-2,3-Dihydroxy-3-methylbutanoate. (R)-2,3-Dihydroxy-3-methylbutanoate + NADP+ <=> (S)-2-Acetolactate + NADPH + H+ (R04439, EC 1.1.1.86). Catalysed by ketol-acid reductoisomerase: Hhal_0693.
Step 4: (R)-2,3-Dihydroxy-3-methylbutanoate => 3-Methyl-2-oxobutanoic acid. (R)-2,3-Dihydroxy-3-methylbutanoate <=> 3-Methyl-2-oxobutanoic acid + H2O (R04441, EC 4.2.1.9). Catalysed by dihydroxy-acid dehydratase: Hhal_0179.
Step 5: 3-Methyl-2-oxobutanoic acid <=> L-Valine. L-Valine + 2-Oxoglutarate <=> 3-Methyl-2-oxobutanoic acid + L-Glutamate (R01214, EC 2.6.1.42). Catalysed by branched-chain amino acid aminotransferase: Hhal_2349.
Step 6: New starting compound: 2-Oxobutanoate => (S)-2-Aceto-2-hydroxybutanoate. Pyruvate + 2-Oxobutanoate <=> (S)-2-Aceto-2-hydroxybutanoate + CO2 (R08648, EC 2.2.1.6). Catalysed by acetolactate synthase I/II/III large subunit: Hhal_1594; acetolactate synthase I/III small subunit: Hhal_0694.
Step 7: (S)-2-Aceto-2-hydroxybutanoate <=> (R)-3-Hydroxy-3-methyl-2-oxopentanoate (R05069, EC 1.1.1.86). Catalysed by ketol-acid reductoisomerase: Hhal_0693.
Step 8: (R)-3-Hydroxy-3-methyl-2-oxopentanoate => (R)-2,3-Dihydroxy-3-methylpentanoate. (R)-2,3-Dihydroxy-3-methylpentanoate + NADP+ <=> (R)-3-Hydroxy-3-methyl-2-oxopentanoate + NADPH + H+ (R05068, EC 1.1.1.86). Catalysed by ketol-acid reductoisomerase: Hhal_0693.
Step 9: (R)-2,3-Dihydroxy-3-methylpentanoate => (S)-3-Methyl-2-oxopentanoic acid. (R)-2,3-Dihydroxy-3-methylpentanoate <=> (S)-3-Methyl-2-oxopentanoic acid + H2O (R05070, EC 4.2.1.9). Catalysed by dihydroxy-acid dehydratase: Hhal_0179.
Step 10: (S)-3-Methyl-2-oxopentanoic acid <=> L-Isoleucine. L-Isoleucine + 2-Oxoglutarate <=> (S)-3-Methyl-2-oxopentanoic acid + L-Glutamate (R02199, EC 2.6.1.42). Catalysed by branched-chain amino acid aminotransferase: Hhal_2349.

[Citrate cycle, first carbon oxidation, oxaloacetate => 2-oxoglutarate (module M00010, complete in this genome)]
Step 1: Oxaloacetate + Acetyl-CoA => Citrate. Citrate + CoA <=> Acetyl-CoA + H2O + Oxaloacetate (R00351, EC 2.3.3.1, 2.3.3.5). Catalysed by citrate synthase: Hhal_2251; 2-methylcitrate synthase: Hhal_1071.
Step 2: Citrate => Isocitrate. Citrate <=> cis-Aconitate + H2O (R01325, EC 4.2.1.3). Catalysed by aconitate hydratase: Hhal_1406. Then: Isocitrate <=> cis-Aconitate + H2O (R01900, EC 4.2.1.3). Catalysed by aconitate hydratase: Hhal_1406. Alternatively: Citrate <=> Isocitrate (R01324, EC 4.2.1.3). Catalysed by aconitate hydratase: Hhal_1406.
Step 3: Isocitrate => 2-Oxoglutarate. Isocitrate + NADP+ <=> Oxalosuccinate + NADPH + H+ (R01899, EC 1.1.1.42). Catalysed by isocitrate dehydrogenase: Hhal_2290. Then: Oxalosuccinate <=> 2-Oxoglutarate + CO2 (R00268, EC 1.1.1.42). Catalysed by isocitrate dehydrogenase: Hhal_2290. Alternatively: Isocitrate + NADP+ <=> 2-Oxoglutarate + CO2 + NADPH + H+ (R00267, EC 1.1.1.42). Catalysed by isocitrate dehydrogenase: Hhal_2290.

[Ornithine biosynthesis, glutamate => ornithine (module M00028, complete in this genome)]
Step 1: L-Glutamate => N-Acetyl-L-glutamate. Acetyl-CoA + L-Glutamate <=> CoA + N-Acetyl-L-glutamate (R00259, EC 2.3.1.1). Catalysed by glutamate N-acetyltransferase / amino-acid N-acetyltransferase: Hhal_2026; amino-acid N-acetyltransferase: Hhal_2046.
Step 2: N-Acetyl-L-glutamate => N-Acetyl-L-glutamate 5-phosphate. ATP + N-Acetyl-L-glutamate <=> ADP + N-Acetyl-L-glutamate 5-phosphate (R02649, EC 2.7.2.8). Catalysed by acetylglutamate kinase: Hhal_2296.
Step 3: N-Acetyl-L-glutamate 5-phosphate => N-Acetyl-L-glutamate 5-semialdehyde. N-Acetyl-L-glutamate 5-semialdehyde + Orthophosphate + NADP+ <=> N-Acetyl-L-glutamate 5-phosphate + NADPH + H+ (R03443, EC 1.2.1.38). Catalysed by N-acetyl-gamma-glutamyl-phosphate reductase: Hhal_0880.
Step 4: N-Acetyl-L-glutamate 5-semialdehyde => N-Acetylornithine. N-Acetylornithine + 2-Oxoglutarate <=> N-Acetyl-L-glutamate 5-semialdehyde + L-Glutamate (R02283, EC 2.6.1.11). Catalysed by acetylornithine/N-succinyldiaminopimelate aminotransferase: Hhal_0727.
Step 5: N-Acetylornithine => L-Ornithine. N-Acetylornithine + H2O <=> Acetate + L-Ornithine (R00669, EC 3.5.1.16). Catalysed by acetylornithine deacetylase: Hhal_1499, Hhal_2045. Alternatively: N-Acetylornithine + L-Glutamate <=> L-Ornithine + N-Acetyl-L-glutamate (R02282, EC 2.3.1.35). Catalysed by glutamate N-acetyltransferase / amino-acid N-acetyltransferase: Hhal_2026.

[Leucine biosynthesis, 2-oxoisovalerate => 2-oxoisocaproate (module M00432, complete in this genome)]
Step 1: 3-Methyl-2-oxobutanoic acid + Acetyl-CoA => alpha-Isopropylmalate. alpha-Isopropylmalate + CoA <=> Acetyl-CoA + 3-Methyl-2-oxobutanoic acid + H2O (R01213, EC 2.3.3.13). Catalysed by 2-isopropylmalate synthase: Hhal_0690.
Step 2: alpha-Isopropylmalate => (2R,3S)-3-Isopropylmalate. alpha-Isopropylmalate <=> 2-Isopropylmaleate + H2O (R03968, EC 4.2.1.33). Catalysed by 3-isopropylmalate/(R)-2-methylmalate dehydratase large subunit: Hhal_1812; 3-isopropylmalate/(R)-2-methylmalate dehydratase small subunit: Hhal_1811. Then: (2R,3S)-3-Isopropylmalate <=> 2-Isopropylmaleate + H2O (R04001, EC 4.2.1.33). Catalysed by 3-isopropylmalate/(R)-2-methylmalate dehydratase large subunit: Hhal_1812; 3-isopropylmalate/(R)-2-methylmalate dehydratase small subunit: Hhal_1811.
Step 3: (2R,3S)-3-Isopropylmalate => 4-Methyl-2-oxopentanoate. (2R,3S)-3-Isopropylmalate + NAD+ <=> (2S)-2-Isopropyl-3-oxosuccinate + NADH + H+ (R04426, EC 1.1.1.85). Catalysed by 3-isopropylmalate dehydrogenase: Hhal_1810. Then: 4-Methyl-2-oxopentanoate + CO2 <=> (2S)-2-Isopropyl-3-oxosuccinate (R01652). Non-enzymatic.

[Ectoine biosynthesis, aspartate => ectoine (module M00033, complete in this genome)]
Step 1: L-Aspartate => 4-Phospho-L-aspartate. ATP + L-Aspartate <=> ADP + 4-Phospho-L-aspartate (R00480, EC 2.7.2.4). Catalysed by aspartate kinase: Hhal_1652.
Step 2: 4-Phospho-L-aspartate => L-Aspartate 4-semialdehyde. L-Aspartate 4-semialdehyde + Orthophosphate + NADP+ <=> 4-Phospho-L-aspartate + NADPH + H+ (R02291, EC 1.2.1.11). Catalysed by aspartate-semialdehyde dehydrogenase: Hhal_1808.
Step 3: L-Aspartate 4-semialdehyde => L-2,4-Diaminobutanoate. L-Glutamate + L-Aspartate 4-semialdehyde <=> 2-Oxoglutarate + L-2,4-Diaminobutanoate (R06977, EC 2.6.1.76). Catalysed by diaminobutyrate-2-oxoglutarate transaminase: Hhal_1733.
Step 4: L-2,4-Diaminobutanoate => N(gamma)-Acetyldiaminobutyrate. L-2,4-Diaminobutanoate + Acetyl-CoA <=> N(gamma)-Acetyldiaminobutyrate + CoA (R06978, EC 2.3.1.178). Catalysed by L-2,4-diaminobutyric acid acetyltransferase: Hhal_1732.
Step 5: N(gamma)-Acetyldiaminobutyrate => Ectoine. N(gamma)-Acetyldiaminobutyrate <=> H2O + Ectoine (R06979, EC 4.2.1.108). Catalysed by L-ectoine synthase: Hhal_1734.

[Pyruvate oxidation, pyruvate => acetyl-CoA (module M00307, complete in this genome)]
Step 1: Pyruvate + Thiamin diphosphate => 2-(alpha-Hydroxyethyl)thiamine diphosphate. Pyruvate + Thiamin diphosphate <=> 2-(alpha-Hydroxyethyl)thiamine diphosphate + CO2 (R00014, EC 1.2.4.1, 2.2.1.6). Catalysed by pyruvate dehydrogenase E1 component: Hhal_1037; acetolactate synthase I/II/III large subunit: Hhal_1594; acetolactate synthase I/III small subunit: Hhal_0694.
Step 2: 2-(alpha-Hydroxyethyl)thiamine diphosphate + Enzyme N6-(lipoyl)lysine <=> [Dihydrolipoyllysine-residue acetyltransferase] S-acetyldihydrolipoyllysine + Thiamin diphosphate (R03270, EC 1.2.4.1). Catalysed by pyruvate dehydrogenase E1 component: Hhal_1037.
Step 3: [Dihydrolipoyllysine-residue acetyltransferase] S-acetyldihydrolipoyllysine => Acetyl-CoA + Enzyme N6-(dihydrolipoyl)lysine. Acetyl-CoA + Enzyme N6-(dihydrolipoyl)lysine <=> CoA + [Dihydrolipoyllysine-residue acetyltransferase] S-acetyldihydrolipoyllysine (R02569, EC 2.3.1.12). Catalysed by pyruvate dehydrogenase E2 component (dihydrolipoyllysine-residue acetyltransferase): Hhal_1036.
* Alternative to steps 1-3: Pyruvate => Acetyl-CoA. Pyruvate + CoA + NAD+ <=> Acetyl-CoA + CO2 + NADH + H+ (R00209, EC 1.2.1.104). Catalysed by pyruvate dehydrogenase E1 component: Hhal_1037; dihydrolipoyl dehydrogenase: Hhal_0645, Hhal_1035, Hhal_1084; pyruvate dehydrogenase E2 component (dihydrolipoyllysine-residue acetyltransferase): Hhal_1036. Alternatively: 2 Reduced ferredoxin + Acetyl-CoA + CO2 + 2 H+ <=> 2 Oxidized ferredoxin + Pyruvate + CoA (R01196, EC 1.2.7.1). Catalysed by pyruvate-ferredoxin/flavodoxin oxidoreductase: Hhal_0066. Alternatively: Pyruvate + CoA + Oxidized flavodoxin <=> Acetyl-CoA + CO2 + Reduced flavodoxin (R10866, EC 1.2.8.1). Catalysed by pyruvate-ferredoxin/flavodoxin oxidoreductase: Hhal_0066.
Step 4: Enzyme N6-(dihydrolipoyl)lysine => Enzyme N6-(lipoyl)lysine. Enzyme N6-(dihydrolipoyl)lysine + NAD+ <=> Enzyme N6-(lipoyl)lysine + NADH + H+ (R07618, EC 1.8.1.4). Catalysed by dihydrolipoyl dehydrogenase: Hhal_0645, Hhal_1035, Hhal_1084.

[Isoleucine biosynthesis, pyruvate => 2-oxobutanoate (module M00535, partly present)]
Step 1: Pyruvate => (R)-2-Methylmalate. Reaction R07399. No gene is listed for this step.
Step 2: (R)-2-Methylmalate => 2-Methylmaleate. (R)-2-Methylmalate <=> 2-Methylmaleate + H2O (R03896, EC 4.2.1.35). Catalysed by 3-isopropylmalate/(R)-2-methylmalate dehydratase large subunit: Hhal_1812; 3-isopropylmalate/(R)-2-methylmalate dehydratase small subunit: Hhal_1811.
Step 3: 2-Methylmaleate => D-erythro-3-Methylmalate. 2-Methylmaleate + H2O <=> D-erythro-3-Methylmalate (R03898, EC 4.2.1.35). Catalysed by 3-isopropylmalate/(R)-2-methylmalate dehydratase large subunit: Hhal_1812; 3-isopropylmalate/(R)-2-methylmalate dehydratase small subunit: Hhal_1811.
Step 4: D-erythro-3-Methylmalate => 2-Oxobutanoate. 2-Oxobutanoate + CO2 + NADH + H+ <=> D-erythro-3-Methylmalate + NAD+ (R00994, EC 1.1.1.85). Catalysed by 3-isopropylmalate dehydrogenase: Hhal_1810.

[Further reactions]
* Links 2-Oxoglutarate + L-Phenylalanine and L-Glutamate + Phenylpyruvate. L-Phenylalanine + 2-Oxoglutarate <=> Phenylpyruvate + L-Glutamate (R00694, EC 2.6.1.1). Catalysed by aspartate aminotransferase: Hhal_0543.
* Links 2-Oxoglutarate + L-Tyrosine and L-Glutamate + 3-(4-Hydroxyphenyl)pyruvate. L-Tyrosine + 2-Oxoglutarate <=> 3-(4-Hydroxyphenyl)pyruvate + L-Glutamate (R00734, EC 2.6.1.1). Catalysed by aspartate aminotransferase: Hhal_0543.
* 2-Oxoglutarate => Succinyl-CoA. 2-Oxoglutarate + CoA + NAD+ <=> Succinyl-CoA + CO2 + NADH + H+ (R08549, EC 1.2.1.105). Catalysed by 2-oxoglutarate dehydrogenase E1 component: Hhal_1086; dihydrolipoyl dehydrogenase: Hhal_0645, Hhal_1035, Hhal_1084; 2-oxoglutarate dehydrogenase E2 component (dihydrolipoamide succinyltransferase): Hhal_1085.
* 2-Oxoadipate => Glutaryl-CoA. 2-Oxoadipate + CoA + NAD+ <=> Glutaryl-CoA + CO2 + NADH + H+ (R01933, EC 1.2.1.-). Catalysed by dihydrolipoyl dehydrogenase: Hhal_0645, Hhal_1035, Hhal_1084; 2-oxoglutarate dehydrogenase E2 component (dihydrolipoamide succinyltransferase): Hhal_1085.
* 3-Methyl-2-oxobutanoic acid => 2-Methylpropanoyl-CoA. 3-Methyl-2-oxobutanoic acid + CoA + NAD+ <=> 2-Methylpropanoyl-CoA + CO2 + NADH + H+ (R01210, EC 1.2.1.25). Catalysed by dihydrolipoyl dehydrogenase: Hhal_0645, Hhal_1035, Hhal_1084.
* 2-Oxobutanoate <=> (S)-2-Aminobutanoate. (S)-2-Aminobutanoate + 2-Oxoglutarate <=> 2-Oxobutanoate + L-Glutamate (R10991, EC 2.6.1.42). Catalysed by branched-chain amino acid aminotransferase: Hhal_2349.
* (S)-3-Methyl-2-oxopentanoic acid => (S)-2-Methylbutanoyl-CoA. (S)-3-Methyl-2-oxopentanoic acid + CoA + NAD+ <=> (S)-2-Methylbutanoyl-CoA + CO2 + NADH + H+ (R03171, EC 1.2.1.25). Catalysed by dihydrolipoyl dehydrogenase: Hhal_0645, Hhal_1035, Hhal_1084.
* Oxaloacetate <=> L-Aspartate. L-Aspartate + 2-Oxoglutarate <=> Oxaloacetate + L-Glutamate (R00355, EC 2.6.1.1). Catalysed by aspartate aminotransferase: Hhal_0543.
* alpha-Isopropylmalate => (2R,3S)-3-Isopropylmalate. (2R,3S)-3-Isopropylmalate <=> alpha-Isopropylmalate (R10170, EC 4.2.1.33). Catalysed by 3-isopropylmalate/(R)-2-methylmalate dehydratase large subunit: Hhal_1812; 3-isopropylmalate/(R)-2-methylmalate dehydratase small subunit: Hhal_1811.
* (2R,3S)-3-Isopropylmalate => 4-Methyl-2-oxopentanoate. (2R,3S)-3-Isopropylmalate + NAD+ <=> 4-Methyl-2-oxopentanoate + CO2 + NADH + H+ (R10052, EC 1.1.1.85). Catalysed by 3-isopropylmalate dehydrogenase: Hhal_1810.
* 4-Methyl-2-oxopentanoate <=> L-Leucine. L-Leucine + 2-Oxoglutarate <=> 4-Methyl-2-oxopentanoate + L-Glutamate (R01090, EC 2.6.1.42). Catalysed by branched-chain amino acid aminotransferase: Hhal_2349.
* 4-Methyl-2-oxopentanoate => 3-Methylbutanoyl-CoA. 4-Methyl-2-oxopentanoate + CoA + NAD+ <=> 3-Methylbutanoyl-CoA + CO2 + NADH + H+ (R01651, EC 1.2.1.25). Catalysed by dihydrolipoyl dehydrogenase: Hhal_0645, Hhal_1035, Hhal_1084.
* 2-(2'-Methylthio)ethylmalic acid <=> 3-(2'-Methylthio)ethylmalic acid (R08620, EC 4.2.1.170). Catalysed by 3-isopropylmalate/(R)-2-methylmalate dehydratase large subunit: Hhal_1812.
* Links 2-Oxo-5-methylthiopentanoic acid and Homomethionine. 2-Oxo-5-methylthiopentanoic acid + L-Amino acid <=> Homomethionine + 2-Oxo acid (R08622, EC 2.6.1.-). Catalysed by branched-chain amino acid aminotransferase: Hhal_2349.
* 2-(3'-Methylthio)propylmalic acid <=> 3-(3'-Methylthio)propylmalic acid (R08624, EC 4.2.1.170). Catalysed by 3-isopropylmalate/(R)-2-methylmalate dehydratase large subunit: Hhal_1812.
* Links 2-Oxo-6-methylthiohexanoic acid and Dihomomethionine. 2-Oxo-6-methylthiohexanoic acid + L-Amino acid <=> Dihomomethionine + 2-Oxo acid (R08626, EC 2.6.1.-). Catalysed by branched-chain amino acid aminotransferase: Hhal_2349.
* 2-(4'-Methylthio)butylmalic acid <=> 3-(4'-Methylthio)butylmalic acid (R08628, EC 4.2.1.170). Catalysed by 3-isopropylmalate/(R)-2-methylmalate dehydratase large subunit: Hhal_1812.
* 2-(5'-Methylthio)pentylmalic acid <=> 3-(5'-Methylthio)pentylmalic acid (R08634, EC 4.2.1.170). Catalysed by 3-isopropylmalate/(R)-2-methylmalate dehydratase large subunit: Hhal_1812.
* 2-(6'-Methylthio)hexylmalic acid <=> 3-(6'-Methylthio)hexylmalic acid (R08641, EC 4.2.1.170). Catalysed by 3-isopropylmalate/(R)-2-methylmalate dehydratase large subunit: Hhal_1812.
* 2-(7'-Methylthio)heptylmalic acid <=> 3-(7'-Methylthio)heptylmalic acid (R08645, EC 4.2.1.170). Catalysed by 3-isopropylmalate/(R)-2-methylmalate dehydratase large subunit: Hhal_1812.

[Modules complete in this genome]
* Valine/isoleucine biosynthesis, pyruvate => valine / 2-oxobutanoate => isoleucine (M00019)
* Ornithine biosynthesis, glutamate => ornithine (M00028)
* Ectoine biosynthesis, aspartate => ectoine (M00033)
* Citrate cycle, first carbon oxidation, oxaloacetate => 2-oxoglutarate (M00010)
* Citrate cycle, second carbon oxidation, 2-oxoglutarate => oxaloacetate (M00011)
* Leucine biosynthesis, 2-oxoisovalerate => 2-oxoisocaproate (M00432)
* Pyruvate oxidation, pyruvate => acetyl-CoA (M00307)

[Related pathways]
* Citrate cycle (TCA cycle); Arginine biosynthesis; Alanine, aspartate and glutamate metabolism; Glycine, serine and threonine metabolism; Cysteine and methionine metabolism; Valine, leucine and isoleucine biosynthesis; Lysine biosynthesis; Lysine degradation; Pyruvate metabolism; Propanoate metabolism; Methane metabolism
